AGORA2 Escherichia coli P0302293 10: Ascorbate and aldarate metabolism
Organism: Escherichia coli P0302293 10
6 reactions and 4 genes.

reaction | equation | compartment | EC | gene rule | PMID
L-ascorbate 6-phosphate lactonase | L-ascorbate-6-phosphate + H2O → 3-keto-L-gulonate-6-phosphate + H+ | cytosol | 3.1.1.- | ECP030229310_RS24915 | -
galactarate dehydratase | D-Galactarate → 5-Dehydro-4-deoxy-D-glucarate + H2O | cytosol | 4.2.1.42 | ECP030229310_RS19615 | -
5-dehydro-4-deoxyglucarate aldolase | 5-Dehydro-4-deoxy-D-glucarate → 2-Hydroxy-3-oxopropanoate + Pyruvate | cytosol | 4.1.2.20 | ECP030229310_RS19605 | -
2-dehydro-3-deoxyglucarate aldolase (EC 4.1.2.20) | 2-Hydroxy-3-oxopropanoate + Pyruvate ⇌ 2-Dehydro-3-deoxy-D-glucarate | cytosol | 4.1.2.20 | ECP030229310_RS19605 | -
glucarate dehydratase | D-glucarate(2-) → 5-Dehydro-4-deoxy-D-glucarate + H2O | cytosol | 4.2.1.40 | ECP030229310_RS17545 | -
D-glucarate hydro-lyase | D-glucarate(2-) → 2-Dehydro-3-deoxy-D-glucarate + H2O | cytosol | 4.2.1.40 | ECP030229310_RS17545 | -

Genes: ECP030229310_RS19605, ECP030229310_RS24915, ECP030229310_RS19615, ECP030229310_RS17545